Glyoxylate and dicarboxylate metabolism in an organism or community that the file does not name
Subsystem of SRR9205619.asm1 (Gibbons-Lab/2021_microbiome_course_data), a genome-scale metabolic model of an organism or community that the file does not name. It holds 5 reactions and 10 genes.
The model file names no subsystems; reactions are grouped by the subsystem or pathway that their identifiers have in BiGG, VMH, KEGG or MetaCyc, so a group may be only a fragment of its pathway.

1. 2-dehydro-3-deoxy-phosphogluconate aldolase, EC 4.1.3.16, 4.1.3.42
   4 Hydroxy 2 oxoglutarate <-> Glyoxylate + Pyruvate  (cytosol)
   Genes: k141_1750_100 and k141_1750_39

2. Glyoxylate oxidase
   Glyoxylate + H2O + NAD+ -> 2 H+ + NADH + Oxalate  (cytosol)
   Genes: k141_1103_2 or k141_2736_61 or k141_481_2

3. Glycolate oxidase, EC 1.1.3.15
   Glycolate + O2 -> Glyoxylate + Hydrogen peroxide  (cytosol)
   Genes: k141_2387_1 or k141_2387_2 or (k141_2387_1 and k141_2387_2)

4. (3R)-3-Hydroxybutanoyl-CoA hydro-lyase, EC 4.2.1.55
   (R)-3-Hydroxybutyryl-CoA <-> Crotonoyl-CoA + H2O  (cytosol)
   Genes: k141_1563_35 or k141_2362_2

5. Tartronate semialdehyde reductase (NADP)
   2-Hydroxy-3-oxopropanoate + H+ + NADPH -> (R)-Glycerate + NADP+  (cytosol)
   Genes: k141_1229_2

Genes: k141_1750_100, k141_1750_39, k141_1103_2, k141_2736_61, k141_481_2, k141_2387_1, k141_2387_2, k141_1563_35, k141_2362_2, k141_1229_2